Histidine metabolism in Companilactobacillus crustorum
Subsystem of Lactobacillus crustorum JCM 15951 (Tjmoutinho/Lactobacillus), a genome-scale metabolic model of Companilactobacillus crustorum. It holds 3 reactions and 3 genes.
The model file names no subsystems; reactions are grouped by the subsystem or pathway that their identifiers have in BiGG, VMH, KEGG or MetaCyc, so a group may be only a fragment of its pathway.

1. N-Formyl-L-aspartate amidohydrolase (rxn00376_c), EC 3.5.1.15, 3.5.1.8
   H2O + N-Formyl-L-aspartate <-> L-Aspartate + Formate  (cytosol)
   Genes: 1423737_._3_._peg_._2000

2. N-Formimino-L-glutamate formiminohydrolase (rxn01639_c), EC 3.5.3.8
   L-Glutamate + Formamide -> H2O + N-Formimino-L-glutamate  (cytosol)
   Genes: 1423737_._3_._peg_._1448

3. 5-Formiminotetrahydrofolate:L-glutamate N-formiminotransferase (rxn01641_c), EC 2.1.2.5
   L-Glutamate + 5-Formiminotetrahydrofolate <-> Tetrahydrofolate + N-Formimino-L-glutamate  (cytosol)
   Genes: 1423737_._3_._peg_._1206

Genes: 1423737_._3_._peg_._2000, 1423737_._3_._peg_._1448, 1423737_._3_._peg_._1206